EMBL GEMs Corynebacterium provencense SN15: 4 hydroxyphenylacetate catabolism
Organism: Corynebacterium provencense SN15
7 reactions and 5 genes.
The model file names no subsystems; reactions are grouped by the subsystem or pathway that their identifiers have in BiGG, VMH, KEGG or MetaCyc, so a group may be only a fragment of its pathway.

1. 4 hydroxyphenylacetate 3 monooxygenase FADH2, EC 1.14.14.9
   FADH2 + O2 + 4-Hydroxyphenylacetate → FAD + H2O + 3-4-Dihydroxyphenylacetate  (cytosol)
   Genes: WP_066587573.1

2. 3 4 dihydroxyphenylacetate 2 3 dioxygenase, EC 1.13.11.15
   O2 + 3-4-Dihydroxyphenylacetate → H+ + 2-Hydroxy-5-carboxymethylmuconate-Semialdehyde  (cytosol)

3. 4 carboxy 2 hydroxymuconate 6 semialdehyde dehydrogenase, EC 1.2.1.60
   H2O + NAD+ + 2-Hydroxy-5-carboxymethylmuconate-Semialdehyde → 2 H+ + NADH + 5-Carboxymethyl-2-hydroxymuconate  (cytosol)
   Genes: WP_066588476.1

4. 4 hydroxyphenylacetate 3 monooxygenase nadh, EC 1.14.14.9
   H+ + NADH + O2 + 4-Hydroxyphenylacetate → H2O + NAD+ + 3-4-Dihydroxyphenylacetate  (cytosol)
   Genes: WP_066585421.1 or WP_066587573.1 or WP_066588491.1

5. 5 carboxy 2 oxohept 3 enedioate decarboxylation
   H+ + 5-Carboxy-2-oxohept-3-enedioate → CO2 + 2-Hydroxyhepta-2-4-dienedioate  (cytosol)
   Genes: WP_066586910.1

6. 2hh24dd hydratase
   H2O + 2-Hydroxyhepta-2-4-dienedioate → 4-Hydroxy-2-ketopimelate  (cytosol)

7. 4h2kpi Lyase, EC 4.1.2.52
   4-Hydroxy-2-ketopimelate → Pyruvate + Succinic semialdehyde  (cytosol)